AGORA2 Salmonella enterica subsp enterica serovar Agona str 52 F 08: Nitrogen metabolism
Organism: Salmonella enterica subsp enterica serovar Agona str 52 F 08
4 reactions and 4 genes.

reaction | equation | compartment | EC | gene rule | PMID
NADH:hydroxylamine oxidoreductase | H2O + NAD+ + Ammonium <-> 2 H+ + Hydroxylamine + NADH | cytosol | - | WP_000458785.1 or SA52_RS13795 | -
nitric oxide dioxygenase | NADH + 2 Nitric oxide + 2 O2 -> H+ + NAD+ + 2 Nitrate | cytosol | 1.14.12.17 | 1265655.3.1265_88.peg | -
nitric oxide dioxygenase | NADPH + 2 Nitric oxide + 2 O2 -> H+ + NADP+ + 2 Nitrate | cytosol | 1.14.12.17 | 1265655.3.1265_88.peg | -
Ureidoglycolate hydrolase | H2O + 2 H+ + (-)-Ureidoglycolate -> CO2 + glyoxylate + 2 Ammonium | cytosol | 3.5.3.19 | SA52_RS08985 | -